Tryptophan metabolism - Thauera sp. JM12B12
KEGG pathway thaj00380
Organism: Thauera sp. JM12B12 (Prokaryotes > Bacteria > Betaproteobacteria > Thauera)
Genes are placed on KEGG's reference pathway by orthology. The organism may not use every step.
Only part of this genome's gene assignments is listed here.
Class: Metabolism > Amino acid metabolism

Reactions
- 3-Hydroxyanthranilate => Cinnavalininate. 2 3-Hydroxyanthranilate + 4 Oxygen <=> Cinnavalininate + 2 Superoxide + 2 Hydrogen peroxide + 2 H+ (R02670, EC 1.11.1.21). Catalysed by catalase-peroxidase: katG (AAG895_00035).
- 2-Oxoadipate => Glutaryl-CoA. 2-Oxoadipate + CoA + NAD+ <=> Glutaryl-CoA + CO2 + NADH + H+ (R01933, EC 1.2.1.-). Catalysed by dihydrolipoyl dehydrogenase: lpdA (AAG895_06140), lpdA (AAG895_07925), lpdA (AAG895_11735); 2-oxoglutarate dehydrogenase E2 component (dihydrolipoamide succinyltransferase): odhB (AAG895_11740).
